One subsystem of filtered-Reactions.tbl (DriesClose/Validation-PaRMMoSaHN), a genome-scale metabolic model of an organism or community that the file does not name: 5 reactions and 2 genes.

- H2O + Melitose -> D-Fructose + Melibiose in the cytosol. Raffinose fructohydrolase (EC 3.2.1.26), encoded by OCPOBL_01445 or OCPOBL_02615.
- H2O + Stachyose -> D-Fructose + Manninotriose in the cytosol. Stachyose fructohydrolase (EC 3.2.1.26), encoded by OCPOBL_01445 or OCPOBL_02615.
- H2O + 6-Phosphosucrose -> D-glucose-6-phosphate + D-Fructose in the cytosol. Sucrose 6-phosphate fructohydrolase (EC 3.2.1.26), encoded by OCPOBL_01445 or OCPOBL_02615.
- H2O + Sucrose -> ALPHA-D-GLUCOSE + FRUCTOSE in the cytosol. sucrose alpha-glucohydrolase (EC 3.2.1.26, 3.2.1.48), encoded by OCPOBL_01445 or OCPOBL_02615.
- H2O + 6-Phosphosucrose -> FRUCTOSE + 6-O-phosphonato-alpha-D-glucopyranose in the cytosol. R06102 (EC 3.2.1.26), encoded by OCPOBL_01445 or OCPOBL_02615.

Genes: OCPOBL_01445, OCPOBL_02615

Subsystem: inulin degradation